# Butanoate metabolism - Escherichia coli 55989 (EAEC)
KEGG pathway eck00650
Organism: Escherichia coli 55989 (EAEC) (Prokaryotes > Bacteria > Enterobacteria > Escherichia)
The steps and any description are KEGG's general ones. This genome's genes are matched to them by orthology.
Class: Metabolism > Carbohydrate metabolism

## GABA (gamma-Aminobutyrate) shunt (module M00027, complete in this genome)
1) L-Glutamate => 4-Aminobutanoate. L-Glutamate <=> 4-Aminobutanoate + CO2 (R00261, EC 4.1.1.15). Catalysed by glutamate decarboxylase: gadB (EC55989_1625), gadA (EC55989_3962).
2) 4-Aminobutanoate <=> Succinate semialdehyde. 4-Aminobutanoate + 2-Oxoglutarate <=> Succinate semialdehyde + L-Glutamate (R01648, EC 2.6.1.19). Catalysed by 4-aminobutyrate aminotransferase: puuE (EC55989_1464); 4-aminobutyrate aminotransferase / (S)-3-amino-2-methylpropionate transaminase / 5-aminovalerate transaminase: gabT (EC55989_2930).
3) Succinate semialdehyde => Succinate. Succinate semialdehyde + NAD+ + H2O <=> Succinate + NADH + H+ (R00713, EC 1.2.1.16, 1.2.1.24). Catalysed by succinate-semialdehyde dehydrogenase / glutarate-semialdehyde dehydrogenase: gabD (EC55989_2929); succinate-semialdehyde dehydrogenase: yneI (EC55989_1658). Alternatively: Succinate semialdehyde + NADP+ + H2O <=> Succinate + NADPH + H+ (R00714, EC 1.2.1.16, 1.2.1.79). Catalysed by succinate-semialdehyde dehydrogenase / glutarate-semialdehyde dehydrogenase: gabD; succinate-semialdehyde dehydrogenase: yneI.

## Further reactions
  Acetyl-CoA <=> Acetoacetyl-CoA. 2 Acetyl-CoA <=> CoA + Acetoacetyl-CoA (R00238, EC 2.3.1.9). Catalysed by acetyl-CoA C-acetyltransferase: yqeF (EC55989_3121).
  Acetoacetyl-CoA <=> Acetoacetate. Acetoacetyl-CoA + Acetate <=> Acetoacetate + Acetyl-CoA (R01359, EC 2.8.3.8). Catalysed by acetate CoA-transferase: ydiF (EC55989_1861).
  Succinate <=> Fumarate. Quinone + Succinate <=> Hydroquinone + Fumarate (R02164, EC 1.3.5.1). Catalysed by succinate dehydrogenase flavoprotein subunit: sdhA (EC55989_0707); succinate dehydrogenase iron-sulfur subunit: sdhB (EC55989_0708); succinate dehydrogenase cytochrome b subunit: sdhC (EC55989_0705); succinate dehydrogenase membrane anchor subunit: sdhD (EC55989_0706); succinate dehydrogenase flavoprotein subunit: frdA (EC55989_4711); succinate dehydrogenase iron-sulfur subunit: frdB (EC55989_4710); succinate dehydrogenase subunit C: frdC (EC55989_4709); succinate dehydrogenase subunit D: frdD (EC55989_4708).
  (R)-Malate <=> Pyruvate. (R)-Malate + NAD+ <=> Pyruvate + CO2 + NADH + H+ (R00215, EC 1.1.1.83). Catalysed by tartrate dehydrogenase/decarboxylase / D-malate dehydrogenase: yeaU (EC55989_1973).
  Pyruvate => Acetyl-CoA. Acetyl-CoA + Formate <=> CoA + Pyruvate (R00212, EC 2.3.1.54). Catalysed by formate C-acetyltransferase: pflB (EC55989_0948), tdcE (EC55989_3531).
  Pyruvate => (S)-2-Acetolactate. (S)-2-Acetolactate + CO2 <=> 2 Pyruvate (R00226, EC 2.2.1.6). Catalysed by acetolactate synthase I/II/III large subunit: ilvI (EC55989_0074), ilvB (EC55989_4139), ilvG (EC55989_4240); acetolactate synthase I/III small subunit: ilvH (EC55989_0075), ilvN (EC55989_4138); acetolactate synthase II small subunit: ilvM (EC55989_4241).
  Pyruvate => Acetyl-CoA. 2 Reduced ferredoxin + Acetyl-CoA + CO2 + 2 H+ <=> 2 Oxidized ferredoxin + Pyruvate + CoA (R01196, EC 1.2.7.1). Catalysed by pyruvate-ferredoxin/flavodoxin oxidoreductase: ydbK (EC55989_1513).
  Butanal => Butanoyl-CoA. Butanal + CoA + NAD+ <=> Butanoyl-CoA + NADH + H+ (R01172, EC 1.2.1.10). Catalysed by acetaldehyde dehydrogenase / alcohol dehydrogenase: adhE (EC55989_1337); acetaldehyde dehydrogenase: mhpF (EC55989_0358).
  Butanoyl-CoA <=> Butanoic acid. Butanoyl-CoA + Acetate <=> Butanoic acid + Acetyl-CoA (R01179, EC 2.8.3.8). Catalysed by acetate CoA-transferase: ydiF.
  Crotonoyl-CoA <=> (S)-3-Hydroxybutanoyl-CoA. (S)-3-Hydroxybutanoyl-CoA <=> Crotonoyl-CoA + H2O (R03026, EC 4.2.1.17). Catalysed by enoyl-CoA hydratase: paaF (EC55989_1529); 3-hydroxyacyl-CoA dehydrogenase / enoyl-CoA hydratase / 3-hydroxybutyryl-CoA epimerase: yfcX (EC55989_2585); 3-hydroxyacyl-CoA dehydrogenase / enoyl-CoA hydratase / 3-hydroxybutyryl-CoA epimerase / enoyl-CoA isomerase: fadB (EC55989_4321).
  (S)-3-Hydroxybutanoyl-CoA <=> Acetoacetyl-CoA. (S)-3-Hydroxybutanoyl-CoA + NAD+ <=> Acetoacetyl-CoA + NADH + H+ (R01975, EC 1.1.1.35). Catalysed by 3-hydroxyacyl-CoA dehydrogenase / enoyl-CoA hydratase / 3-hydroxybutyryl-CoA epimerase: yfcX; 3-hydroxyacyl-CoA dehydrogenase / enoyl-CoA hydratase / 3-hydroxybutyryl-CoA epimerase / enoyl-CoA isomerase: fadB.
  (S)-3-Hydroxybutanoyl-CoA <=> Acetoacetyl-CoA. (S)-3-Hydroxybutanoyl-CoA + NADP+ <=> Acetoacetyl-CoA + NADPH + H+ (R01976, EC 1.1.1.157). Catalysed by 3-hydroxybutyryl-CoA dehydrogenase: paaH (EC55989_1531).
  (S)-3-Hydroxybutanoyl-CoA <=> (R)-3-Hydroxybutanoyl-CoA (R03276, EC 5.1.2.3). Catalysed by 3-hydroxyacyl-CoA dehydrogenase / enoyl-CoA hydratase / 3-hydroxybutyryl-CoA epimerase: yfcX; 3-hydroxyacyl-CoA dehydrogenase / enoyl-CoA hydratase / 3-hydroxybutyryl-CoA epimerase / enoyl-CoA isomerase: fadB.
  4-Hydroxybutanoic acid <=> Succinate semialdehyde. 4-Hydroxybutanoic acid + NAD+ <=> Succinate semialdehyde + NADH + H+ (R01644, EC 1.1.1.61). Catalysed by 4-hydroxybutyrate dehydrogenase / sulfolactaldehyde 3-reductase: EC55989_4353.

## Modules complete in this genome
  GABA (gamma-Aminobutyrate) shunt (M00027)
